One subsystem of KBase model GCF_000511385.1, a genome-scale metabolic model of Phaeobacter gallaeciensis DSM 26640: 9 reactions and 7 genes.
The model file names no subsystems; reactions are grouped by the subsystem or pathway that their identifiers have in BiGG, VMH, KEGG or MetaCyc, so a group may be only a fragment of its pathway.

1. rxn03012, EC 3.5.99.-
   L-2-Amino-6-oxopimelate → H2O + H+ + tetrahydrodipicolinate  (cytosol)
   KEGG R04336

2. N6-(L-1,3-Dicarboxypropyl)-L-lysine:NAD+ oxidoreductase (L-lysine-forming), EC 1.5.1.7
   H2O + NAD + Saccharopine ⇌ NADH + 2-Oxoglutarate + L-Lysine + H+  (cytosol)
   Genes: GAL_RS16295
   KEGG R00715

3. Succinyl-CoA:2,3,4,5-tetrahydropyridine-2,6-dicarboxylate N-succinyltransferase, EC 2.3.1.117
   CoA + N-Succinyl-L-2-amino-6-oxopimelate → H2O + Succinyl-CoA + tetrahydrodipicolinate  (cytosol)
   Genes: dapD
   KEGG R04365

4. N-Succinyl-LL-2,6-diaminoheptanedioate amidohydrolase, EC 3.5.1.18
   H2O + N-Succinyl-L-2,6-diaminopimelate ⇌ Succinate + LL-2,6-Diaminopimelate  (cytosol)
   Genes: dapE
   KEGG R02734

5. LL-2,6-Diaminoheptanedioate 2-epimerase, EC 5.1.1.7
   LL-2,6-Diaminopimelate ⇌ meso-2,6-Diaminopimelate  (cytosol)
   Genes: dapF
   KEGG R02735

6. UDP-N-acetylmuramoyl-L-alanyl-D-glutamate:(L)-meso-2,6-diaminoheptanedioate gamma-ligase (ADP-forming), EC 6.3.2.13
   ATP + meso-2,6-Diaminopimelate + UDP-N-acetylmuramoyl-L-alanyl-D-glutamate → ADP + Phosphate + H+ + UDP-N-acetylmuramoyl-L-alanyl-D-gamma-glutamyl-meso-2-6-diaminopimelate  (cytosol)
   Genes: GAL_RS12410
   KEGG R02788

7. UDP-N-acetylmuramoyl-L-alanyl-D-glutamyl-meso-2,6-diaminoheptanedioate:D-alanyl-D-alanine ligase(ADP-forming), EC 6.3.2.10, 6.3.2.15
   ATP + Ala-Ala + UDP-N-acetylmuramoyl-L-alanyl-D-gamma-glutamyl-meso-2-6-diaminopimelate → ADP + Phosphate + H+ + UDP-N-acetylmuramoyl-L-alanyl-D-glutamyl-6-carboxy-L-lysyl-D-alanyl- D-alanine  (cytosol)
   KEGG R04617

8. meso-2,6-diaminoheptanedioate carboxy-lyase (L-lysine-forming), EC 4.1.1.20
   H+ + meso-2,6-Diaminopimelate → CO2 + L-Lysine  (cytosol)
   Genes: lysA and GAL_RS09915
   KEGG R00451

9. 2,3,4,5-Tetrahydrodipicolinate:NADP+ oxidoreductase, EC 1.3.1.26
   NADPH + H+ + Dihydrodipicolinate → NADP + tetrahydrodipicolinate  (cytosol)
   KEGG R04199

Subsystem: Lysine biosynthesis